Path2Models BMID000000141659: D-Glutamine and D-glutamate metabolism
Organism: Pseudoxanthomonas suwonensis (strain 11-1)
5 reactions and 9 genes.
The model assigns no subsystems; reactions are grouped by the KEGG pathway of their KEGG reaction, so a group may be only a fragment of its pathway. Arrows are two-way because the pipeline did not curate directions.

1. UDP-N-acetylmuramoyl-L-alanine:D-glutamate ligase(ADP-forming) (MNXR5205_i), EC 6.3.2.9
   H(+) + ADP + phosphate + UDP-N-acetylmuramoyl-L-alanyl-D-glutamate(4-) <-> UDP-N-acetylmuramoyl-L-alaninate(3-) + ATP + D-glutamate  (intracellular)
   Genes: Psesu_0813

2. UDP-N-acetylmuramate:L-alanine ligase (ADP-forming) (MNXR55986_i), EC 6.3.2.8
   H(+) + UDP-N-acetylmuramoyl-L-alaninate(3-) + ADP + phosphate <-> ATP + L-alanine zwitterion + UDP-N-acetyl-alpha-D-muramate  (intracellular)
   Genes: Psesu_0640

3. L-Glutamine amidohydrolase (MNXR32746_i), EC 1.4.1.13, 1.4.7.1, 3.5.1.2, 3.5.1.38, 4.3.3.6, 6.3.5.4, 6.3.5.5
   H2O + L-glutamine zwitterion <-> NH4(+) + L-glutamate  (intracellular)
   Genes: Psesu_0089 or Psesu_2075 or Psesu_2077

4. L-glutamate:NAD+ oxidoreductase (deaminating) (MNXR32818_i), EC 1.4.1.2, 1.4.1.3, 1.4.1.4
   H2O + NAD(+) + L-glutamate <-> H(+) + NADH(2-) + NH4(+) + 2-oxoglutarate  (intracellular)
   Genes: Psesu_1456 or Psesu_0438 or Psesu_3011 or Psesu_3012

5. L-Glutamate:NADP+ oxidoreductase (deaminating) (MNXR33333_i), EC 1.4.1.13, 1.4.1.2, 1.4.1.3, 1.4.1.4
   H2O + NADP(+) + L-glutamate <-> H(+) + NH4(+) + 2-oxoglutarate + NADPH  (intracellular)
   Genes: Psesu_0438 or Psesu_1456 or Psesu_3011 or Psesu_3012